A KEGG organism pathway
Organism: Thermus thermophilus HB8 (Prokaryotes > Bacteria > Deinococcota > Thermus)
Genes are placed on KEGG's reference pathway by orthology. The organism may not use every step.

[Reaction sequence 1 (genes listed for only part of it)]
1) Palmitoyl-CoA => trans-Hexadec-2-enoyl-CoA. Palmitoyl-CoA + FAD <=> trans-Hexadec-2-enoyl-CoA + FADH2 (R01279, EC 1.3.8.7). Catalysed by acyl-CoA dehydrogenase: TTHB015, TTHA1144.
2) trans-Hexadec-2-enoyl-CoA <=> (S)-3-Hydroxyhexadecanoyl-CoA. Reaction R04738. No gene is listed for this step.
3) (S)-3-Hydroxyhexadecanoyl-CoA <=> 3-Oxopalmitoyl-CoA. (S)-3-Hydroxyhexadecanoyl-CoA + NAD+ <=> 3-Oxopalmitoyl-CoA + NADH + H+ (R04737, EC 1.1.1.35). Catalysed by 3-hydroxyacyl-CoA dehydrogenase: TTHA0890.
4) 3-Oxopalmitoyl-CoA <=> Tetradecanoyl-CoA + Acetyl-CoA. Tetradecanoyl-CoA + Acetyl-CoA <=> CoA + 3-Oxopalmitoyl-CoA (R03991, EC 2.3.1.16). Catalysed by acetyl-CoA acyltransferase: TTHA0891.
5) Tetradecanoyl-CoA => trans-Tetradec-2-enoyl-CoA. Tetradecanoyl-CoA + FAD <=> trans-Tetradec-2-enoyl-CoA + FADH2 (R03990, EC 1.3.8.7). Catalysed by acyl-CoA dehydrogenase: TTHB015, TTHA1144.
6) trans-Tetradec-2-enoyl-CoA <=> (S)-3-Hydroxytetradecanoyl-CoA. Reaction R04740. No gene is listed for this step.
7) (S)-3-Hydroxytetradecanoyl-CoA <=> 3-Oxotetradecanoyl-CoA. (S)-3-Hydroxytetradecanoyl-CoA + NAD+ <=> 3-Oxotetradecanoyl-CoA + NADH (R04739, EC 1.1.1.35). Catalysed by 3-hydroxyacyl-CoA dehydrogenase: TTHA0890.
8) 3-Oxotetradecanoyl-CoA <=> Lauroyl-CoA + Acetyl-CoA. Lauroyl-CoA + Acetyl-CoA <=> CoA + 3-Oxotetradecanoyl-CoA (R03858, EC 2.3.1.16). Catalysed by acetyl-CoA acyltransferase: TTHA0891.
9) Lauroyl-CoA => 2-trans-Dodecenoyl-CoA. Lauroyl-CoA + FAD <=> 2-trans-Dodecenoyl-CoA + FADH2 (R03857, EC 1.3.8.7). Catalysed by acyl-CoA dehydrogenase: TTHB015, TTHA1144.
10) 2-trans-Dodecenoyl-CoA <=> (S)-3-Hydroxydodecanoyl-CoA. Reaction R04170. No gene is listed for this step.
11) (S)-3-Hydroxydodecanoyl-CoA <=> 3-Oxododecanoyl-CoA. (S)-3-Hydroxydodecanoyl-CoA + NAD+ <=> 3-Oxododecanoyl-CoA + NADH + H+ (R04741, EC 1.1.1.35). Catalysed by 3-hydroxyacyl-CoA dehydrogenase: TTHA0890.
12) 3-Oxododecanoyl-CoA <=> Decanoyl-CoA + Acetyl-CoA. Decanoyl-CoA + Acetyl-CoA <=> CoA + 3-Oxododecanoyl-CoA (R04742, EC 2.3.1.16). Catalysed by acetyl-CoA acyltransferase: TTHA0891.
13) Decanoyl-CoA => trans-Dec-2-enoyl-CoA. Decanoyl-CoA + FAD <=> trans-Dec-2-enoyl-CoA + FADH2 (R04754, EC 1.3.8.7). Catalysed by acyl-CoA dehydrogenase: TTHB015, TTHA1144.
14) trans-Dec-2-enoyl-CoA <=> (S)-Hydroxydecanoyl-CoA. Reaction R04744. No gene is listed for this step.
15) (S)-Hydroxydecanoyl-CoA <=> 3-Oxodecanoyl-CoA. (S)-Hydroxydecanoyl-CoA + NAD+ <=> 3-Oxodecanoyl-CoA + NADH + H+ (R04743, EC 1.1.1.35). Catalysed by 3-hydroxyacyl-CoA dehydrogenase: TTHA0890.
16) 3-Oxodecanoyl-CoA <=> Octanoyl-CoA + Acetyl-CoA. Octanoyl-CoA + Acetyl-CoA <=> CoA + 3-Oxodecanoyl-CoA (R03778, EC 2.3.1.16). Catalysed by acetyl-CoA acyltransferase: TTHA0891.
17) Octanoyl-CoA => trans-Oct-2-enoyl-CoA. Octanoyl-CoA + FAD <=> trans-Oct-2-enoyl-CoA + FADH2 (R03777, EC 1.3.8.7). Catalysed by acyl-CoA dehydrogenase: TTHB015, TTHA1144.
18) trans-Oct-2-enoyl-CoA <=> (S)-3-Hydroxyoctanoyl-CoA. Reaction R04746. No gene is listed for this step.
19) (S)-3-Hydroxyoctanoyl-CoA <=> 3-Oxooctanoyl-CoA. (S)-3-Hydroxyoctanoyl-CoA + NAD+ <=> 3-Oxooctanoyl-CoA + NADH + H+ (R04745, EC 1.1.1.35). Catalysed by 3-hydroxyacyl-CoA dehydrogenase: TTHA0890.
20) 3-Oxooctanoyl-CoA <=> Hexanoyl-CoA + Acetyl-CoA. Hexanoyl-CoA + Acetyl-CoA <=> CoA + 3-Oxooctanoyl-CoA (R04747, EC 2.3.1.16). Catalysed by acetyl-CoA acyltransferase: TTHA0891.
21) Hexanoyl-CoA => trans-Hex-2-enoyl-CoA. Hexanoyl-CoA + FAD <=> trans-Hex-2-enoyl-CoA + FADH2 (R04751, EC 1.3.8.1, 1.3.8.7). Catalysed by butyryl-CoA dehydrogenase: TTHB022; acyl-CoA dehydrogenase: TTHB015, TTHA1144.
22) trans-Hex-2-enoyl-CoA <=> (S)-Hydroxyhexanoyl-CoA. Reaction R04749. No gene is listed for this step.
23) (S)-Hydroxyhexanoyl-CoA <=> 3-Oxohexanoyl-CoA. (S)-Hydroxyhexanoyl-CoA + NAD+ <=> 3-Oxohexanoyl-CoA + NADH + H+ (R04748, EC 1.1.1.35). Catalysed by 3-hydroxyacyl-CoA dehydrogenase: TTHA0890.
24) 3-Oxohexanoyl-CoA <=> Butanoyl-CoA + Acetyl-CoA. Acetyl-CoA + Butanoyl-CoA <=> CoA + 3-Oxohexanoyl-CoA (R01177, EC 2.3.1.16, 2.3.1.9). Catalysed by acetyl-CoA C-acetyltransferase: TTHA0559; acetyl-CoA acyltransferase: TTHA0891.
25) Butanoyl-CoA => Crotonoyl-CoA. Butanoyl-CoA + FAD <=> FADH2 + Crotonoyl-CoA (R01175, EC 1.3.8.1, 1.3.8.7). Catalysed by butyryl-CoA dehydrogenase: TTHB022; acyl-CoA dehydrogenase: TTHB015, TTHA1144.
26) Crotonoyl-CoA <=> (S)-3-Hydroxybutanoyl-CoA. Reaction R03026. No gene is listed for this step.
27) (S)-3-Hydroxybutanoyl-CoA <=> Acetoacetyl-CoA. (S)-3-Hydroxybutanoyl-CoA + NAD+ <=> Acetoacetyl-CoA + NADH + H+ (R01975, EC 1.1.1.35). Catalysed by 3-hydroxyacyl-CoA dehydrogenase: TTHA0890.
28) Acetoacetyl-CoA <=> Acetyl-CoA. 2 Acetyl-CoA <=> CoA + Acetoacetyl-CoA (R00238, EC 2.3.1.16, 2.3.1.9). Catalysed by acetyl-CoA C-acetyltransferase: TTHA0559; acetyl-CoA acyltransferase: TTHA0891.

[Further reactions]
* Hexadecanoic acid <=> Palmitoyl-CoA. ATP + Hexadecanoic acid + CoA <=> AMP + Palmitoyl-CoA + Diphosphate (R01280, EC 6.2.1.3). Catalysed by long-chain-fatty-acid---CoA ligase: TTHA1463, TTHA1430, TTHA0448, TTHA0586.
* Glutaryl-CoA => Crotonoyl-CoA. Glutaryl-CoA + FAD <=> FADH2 + Crotonoyl-CoA + CO2 (R02487, EC 1.3.8.6). Catalysed by glutaryl-CoA dehydrogenase: TTHA0789.

Name of this pathway: Fatty acid degradation - Thermus thermophilus HB8
KEGG pathway ttj00071
Class: Metabolism > Lipid metabolism

[Modules complete in this genome]
* beta-Oxidation, acyl-CoA synthesis (M00086)
